# Carotenoid biosynthesis - Bartonella sp. Raccoon60
KEGG pathway barr00906
Organism: Bartonella sp. Raccoon60 (Prokaryotes > Bacteria > Alphaproteobacteria > Bartonella)
The steps and any description are KEGG's general ones. This genome's genes are matched to them by orthology.
Class: Metabolism > Metabolism of terpenoids and polyketides

Reactions:
  Geranylgeranyl diphosphate => Prephytoene diphosphate. 2 Geranylgeranyl diphosphate <=> Diphosphate + Prephytoene diphosphate (R02065, EC 2.5.1.32). Catalysed by 15-cis-phytoene synthase: Bra60_002660.
  Prephytoene diphosphate => 15-cis-Phytoene. Prephytoene diphosphate <=> Diphosphate + 15-cis-Phytoene (R04218, EC 2.5.1.32). Catalysed by 15-cis-phytoene synthase: Bra60_002660.
  Prephytoene diphosphate => 15-cis-Phytoene. Prephytoene diphosphate <=> all-trans-Phytoene + Diphosphate (R07270, EC 2.5.1.32). Catalysed by 15-cis-phytoene synthase: Bra60_002660.
